Pathway: Metabolic pathways - Pseudomonas aeruginosa PA38182 (part 8 of 10)
KEGG pathway paeu01100
Organism: Pseudomonas aeruginosa PA38182 (Prokaryotes > Bacteria > other Gammaproteobacteria > Pseudomonas)
Genes are placed on KEGG's reference pathway by orthology. The organism may not use every step.
Only part of this genome's gene assignments is listed here.

Further reactions
* 2-Phenylacetamide <=> Phenylacetic acid. 2-Phenylacetamide + H2O <=> Phenylacetic acid + Ammonia (R02540, EC 3.5.1.4). Catalysed by amidase: amiE (BN889_03740), BN889_04629, BN889_04830, BN889_06401.
* Phenylacetic acid <=> Phenylacetaldehyde. Phenylacetaldehyde + NAD+ + H2O <=> Phenylacetic acid + NADH + H+ (R02536, EC 1.2.1.39). Catalysed by phenylacetaldehyde dehydrogenase: BN889_04522.
* 2,5-Dihydroxybenzoate <=> Maleylpyruvate. 2,5-Dihydroxybenzoate + Oxygen <=> Maleylpyruvate (R02656, EC 1.13.11.4). Catalysed by gentisate 1,2-dioxygenase: gtdA (BN889_02697).
* 3-Fumarylpyruvate <=> Fumarate + Pyruvate. 3-Fumarylpyruvate + H2O <=> Fumarate + Pyruvate (R01085, EC 3.7.1.20). Catalysed by fumarylpyruvate hydrolase: mhbB_1 (BN889_02698).
* L-Phenylalanine <=> N-Acetyl-L-phenylalanine. Acetyl-CoA + L-Phenylalanine <=> CoA + N-Acetyl-L-phenylalanine (R00693, EC 2.3.1.53). Catalysed by L-phenylalanine/L-methionine N-acetyltransferase: BN889_01614.
* L-Phenylalanine <=> L-Tyrosine. Tetrahydrobiopterin + L-Phenylalanine + Oxygen <=> Dihydrobiopterin + L-Tyrosine + H2O (R01795, EC 1.14.16.1). Catalysed by phenylalanine-4-hydroxylase: phhA (BN889_00906).
* 4-Hydroxyphenylacetaldehyde <=> 4-Hydroxyphenylacetate. 4-Hydroxyphenylacetaldehyde + NAD+ + H2O <=> 4-Hydroxyphenylacetate + NADH + H+ (R02695, EC 1.2.1.39). Catalysed by phenylacetaldehyde dehydrogenase: BN889_04522.
* 4-Hydroxyphenylacetate <=> 3,4-Dihydroxyphenylacetate. 4-Hydroxyphenylacetate + Oxygen + NADH + H+ <=> 3,4-Dihydroxyphenylacetate + NAD+ + H2O (R02698, EC 1.14.14.9). Catalysed by 4-hydroxyphenylacetate 3-monooxygenase: hpaB (BN889_04541); flavin reductase (NADH): hpaC.
* Mandelonitrile <=> Prunasin. Prunasin + H2O <=> Mandelonitrile + D-Glucose (R02558, EC 3.2.1.21). Catalysed by beta-glucosidase: bglX (BN889_01848).
* Prunasin <=> Amygdalin. Prunasin + D-Glucose <=> Amygdalin + H2O (R02985, EC 3.2.1.21). Catalysed by beta-glucosidase: bglX.
* Quercetin <=> Isoquercitrin. Isoquercitrin + H2O <=> Quercetin + beta-D-Glucose (R13065, EC 3.2.1.21). Catalysed by beta-glucosidase: bglX.
* Itaconate <=> Itaconyl-CoA. ATP + Itaconate + CoA <=> ADP + Orthophosphate + Itaconyl-CoA (R02404, EC 6.2.1.5). Catalysed by succinyl-CoA synthetase alpha subunit: sucD; succinyl-CoA synthetase beta subunit: sucC.
* Itaconate <=> Itaconyl-CoA. Succinyl-CoA + Itaconate <=> Succinate + Itaconyl-CoA (R02407, EC 2.8.3.-). Catalysed by itaconate CoA-transferase: BN889_00919.
* GTP <=> GMP. GTP + H2O <=> GMP + Diphosphate (R00426, EC 3.6.1.9). Catalysed by nucleoside triphosphate diphosphatase: mazG.
* GTP <=> Guanosine 3'-diphosphate 5'-triphosphate. ATP + GTP <=> AMP + Guanosine 3'-diphosphate 5'-triphosphate (R00429, EC 2.7.6.5). Catalysed by GTP pyrophosphokinase: relA_1 (BN889_00981); GTP diphosphokinase / guanosine-3',5'-bis(diphosphate) 3'-diphosphatase: BN889_05921.
* Guanosine 3'-diphosphate 5'-triphosphate <=> Guanosine 3',5'-bis(diphosphate). Guanosine 3'-diphosphate 5'-triphosphate + H2O <=> Guanosine 3',5'-bis(diphosphate) + Orthophosphate (R03409, EC 3.6.1.11, 3.6.1.40). Catalysed by exopolyphosphatase / guanosine-5'-triphosphate,3'-diphosphate pyrophosphatase: ppx (BN889_05830).
* Guanosine 3',5'-bis(diphosphate) <=> GDP. Guanosine 3',5'-bis(diphosphate) + H2O <=> GDP + Diphosphate (R00336, EC 3.1.7.2). Catalysed by GTP diphosphokinase / guanosine-3',5'-bis(diphosphate) 3'-diphosphatase: BN889_05921.
* GDP <=> GTP. GTP + Pyruvate <=> GDP + Phosphoenolpyruvate (R00430, EC 2.7.1.40). Catalysed by pyruvate kinase: pykA.
* GTP <=> 3',5'-Cyclic GMP. GTP <=> 3',5'-Cyclic GMP + Diphosphate (R00434, EC 4.6.1.1). Catalysed by adenylate cyclase: cyaB (BN889_03568); adenylate cyclase, class 1: cyaA (BN889_05865).
* Guanine <=> GMP. GMP + Diphosphate <=> Guanine + 5-Phospho-alpha-D-ribose 1-diphosphate (R01229, EC 2.4.2.22, 2.4.2.8). Catalysed by hypoxanthine phosphoribosyltransferase: BN889_05176; xanthine phosphoribosyltransferase: BN889_05875.
* Xanthine <=> Xanthosine 5'-phosphate. Xanthosine 5'-phosphate + Diphosphate <=> Xanthine + 5-Phospho-alpha-D-ribose 1-diphosphate (R02142, EC 2.4.2.22, 2.4.2.8). Catalysed by hypoxanthine phosphoribosyltransferase: BN889_05176; xanthine phosphoribosyltransferase: BN889_05875.
* Xanthosine 5'-phosphate <=> Xanthosine. Xanthosine 5'-phosphate + H2O <=> Xanthosine + Orthophosphate (R02719, EC 3.1.3.5). Catalysed by 5'/3'-nucleotidase: surE.
* Xanthosine <=> Xanthine. Xanthosine + Orthophosphate <=> Xanthine + alpha-D-Ribose 1-phosphate (R02297, EC 2.4.2.1). Catalysed by purine/pyrimidine-nucleoside phosphorylase: BN889_01686.
* dGTP <=> dGMP. dGTP + H2O <=> dGMP + Diphosphate (R01855, EC 3.6.1.-). Catalysed by XTP/dITP diphosphohydrolase: BN889_00453.
* dGTP <=> Deoxyguanosine. dGTP + H2O <=> Deoxyguanosine + Triphosphate (R01856, EC 3.1.5.1). Catalysed by dGTPase: dgt (BN889_01200), BN889_03398.
* Deoxyguanosine <=> dGMP. dGMP + H2O <=> Deoxyguanosine + Orthophosphate (R01968, EC 3.1.3.5). Catalysed by 5'/3'-nucleotidase: surE.
* GTP <=> dGTP. GTP + Formate <=> dGTP + CO2 + H2O (R11633, EC 1.1.98.6). Catalysed by ribonucleoside-triphosphate reductase (formate): BN889_02080.
* Dihydrofolate <=> Folate. Dihydrofolate + NAD+ <=> Folate + NADH + H+ (R02235, EC 1.5.1.3). Catalysed by dihydrofolate reductase: folA.
* Folate <=> Tetrahydrofolate. Tetrahydrofolate + 2 NAD+ <=> Folate + 2 NADH + 2 H+ (R00937, EC 1.5.1.3). Catalysed by dihydrofolate reductase: folA.
* Tetrahydrofolate <=> 10-Formyltetrahydrofolate. 10-Formyltetrahydrofolate + H2O <=> Formate + Tetrahydrofolate (R00944, EC 3.5.1.10). Catalysed by formyltetrahydrofolate deformylase: purU (BN889_04802), purU2 (BN889_06020).
* Folinic acid <=> 5,10-Methenyltetrahydrofolate. ATP + Folinic acid + H+ <=> ADP + Orthophosphate + 5,10-Methenyltetrahydrofolate (R02301, EC 6.3.3.2). Catalysed by 5-formyltetrahydrofolate cyclo-ligase: BN889_05816.
* Tetrahydrofolate <=> 10-Formyltetrahydrofolate. L-Methionyl-tRNA + 10-Formyltetrahydrofolate <=> Tetrahydrofolate + N-Formylmethionyl-tRNA (R03940, EC 2.1.2.9). Catalysed by methionyl-tRNA formyltransferase: fmt (BN889_00049).
* Tetrahydrofolate <=> 5,10-Methenyltetrahydrofolate. 5'-Phosphoribosylglycinamide + 5,10-Methenyltetrahydrofolate + H2O <=> 5'-Phosphoribosyl-N-formylglycinamide + Tetrahydrofolate (R04326, EC 2.1.2.2). Catalysed by phosphoribosylglycinamide formyltransferase 1: purN.
* Folate <=> Tetrahydrofolate. Tetrahydrofolate + 2 NADP+ <=> Folate + 2 NADPH + 2 H+ (R00940, EC 1.5.1.3). Catalysed by dihydrofolate reductase: folA.
* Dihydrofolate <=> Folate. Dihydrofolate + NADP+ <=> Folate + NADPH + H+ (R02236, EC 1.5.1.3). Catalysed by dihydrofolate reductase: folA.
* L-Methionine <=> Methanethiol. O-Acetyl-L-homoserine + Methanethiol <=> L-Methionine + Acetate (R00651, EC 2.5.1.49). Catalysed by O-acetylhomoserine (thiol)-lyase: metY (BN889_05576).
* Thiosulfate <=> Sulfite. Thiosulfate + Cyanide ion <=> Sulfite + Thiocyanate (R01931, EC 2.8.1.1). Catalysed by thiosulfate/3-mercaptopyruvate sulfurtransferase: BN889_01378; thiosulfate sulfurtransferase: glpE (BN889_00681).
* P1,P4-Bis(5'-adenosyl)tetraphosphate <=> ADP. P1,P4-Bis(5'-adenosyl)tetraphosphate + H2O <=> 2 ADP (R00125, EC 3.6.1.41). Catalysed by bis(5'-nucleosyl)-tetraphosphatase (symmetrical): apaH (BN889_00682).
* AMP <=> Adenine. AMP + H2O <=> Adenine + D-Ribose 5-phosphate (R00182, EC 3.2.2.4). Catalysed by AMP nucleosidase: amn (BN889_04415); pyrimidine/purine-5'-nucleotide nucleosidase: BN889_04569.
* Adenosine <=> Adenine. Adenosine + Orthophosphate <=> Adenine + alpha-D-Ribose 1-phosphate (R01561, EC 2.4.2.1). Catalysed by purine-nucleoside/S-methyl-5'-thioadenosine phosphorylase / adenosine deaminase: BN889_01559, BN889_05049; purine/pyrimidine-nucleoside phosphorylase: BN889_01686.
* AMP <=> Adenine. AMP + Diphosphate <=> Adenine + 5-Phospho-alpha-D-ribose 1-diphosphate (R00190, EC 2.4.2.7). Catalysed by adenine phosphoribosyltransferase: apt (BN889_01648).
* ATP <=> AMP. ATP + H2O <=> AMP + Diphosphate (R00087, EC 3.6.1.9). Catalysed by nucleoside triphosphate diphosphatase: mazG.
* ATP <=> 3',5'-Cyclic AMP. ATP <=> 3',5'-Cyclic AMP + Diphosphate (R00089, EC 4.6.1.1). Catalysed by adenylate cyclase: cyaB; adenylate cyclase, class 1: cyaA.
* 3',5'-Cyclic AMP <=> AMP. 3',5'-Cyclic AMP + H2O <=> AMP (R00191, EC 3.1.4.53). Catalysed by 3',5'-cyclic-AMP phosphodiesterase: BN889_05513.
* dATP <=> dADP. dATP + Pyruvate <=> dADP + Phosphoenolpyruvate (R01138, EC 2.7.1.40). Catalysed by pyruvate kinase: pykA.
* dADP <=> dAMP. ATP + dAMP <=> ADP + dADP (R01547, EC 2.7.4.3). Catalysed by adenylate kinase: adk.
* dAMP <=> Deoxyadenosine. dAMP + H2O <=> Deoxyadenosine + Orthophosphate (R02088, EC 3.1.3.5). Catalysed by 5'/3'-nucleotidase: surE.
* ATP <=> dATP. ATP + Formate <=> dATP + CO2 + H2O (R11634, EC 1.1.98.6). Catalysed by ribonucleoside-triphosphate reductase (formate): BN889_02080.
* Dimethyl sulfone <=> Methanesulfonic acid. Dimethyl sulfone + 2 Reduced FMN + 2 Oxygen <=> Methanesulfonic acid + Formaldehyde + 2 FMN + 2 H2O (R10203, EC 1.14.14.35). Catalysed by dimethylsulfone monooxygenase: BN889_04388.
* Methanesulfonic acid <=> Sulfite. Methanesulfonic acid + Reduced FMN + Oxygen <=> FMN + Sulfite + H2O + Formaldehyde (R10206, EC 1.14.14.34, 1.14.14.5). Catalysed by FMN reductase: msuE (BN889_02581), BN889_03827; alkanesulfonate monooxygenase: msuD (BN889_02580), BN889_02863, BN889_02865, ssuD (BN889_03825).
* L-Methionine <=> L-Methionine S-oxide. L-Methionine + Thioredoxin disulfide + H2O <=> L-Methionine S-oxide + Thioredoxin (R02025, EC 1.8.4.14). Catalysed by L-methionine (R)-S-oxide reductase: BN889_03148.
* Cob(I)yrinate a,c diamide <=> Adenosyl cobyrinate a,c diamide. Cob(I)yrinate a,c diamide + ATP <=> Adenosyl cobyrinate a,c diamide + Triphosphate (R05220, EC 2.5.1.17). Catalysed by cob(I)alamin adenosyltransferase: BN889_04891; cob(I)alamin adenosyltransferase: cobO.
* 1-(5'-Phosphoribosyl)-5-amino-4-imidazolecarboxamide <=> 5-Amino-4-imidazolecarboxyamide. 1-(5'-Phosphoribosyl)-5-amino-4-imidazolecarboxamide + Diphosphate <=> 5-Amino-4-imidazolecarboxyamide + 5-Phospho-alpha-D-ribose 1-diphosphate (R04378, EC 2.4.2.7). Catalysed by adenine phosphoribosyltransferase: apt.
* Hypoxanthine <=> Adenine. Adenine + H2O <=> Hypoxanthine + Ammonia (R01244, EC 3.5.4.2). Catalysed by adenine deaminase: BN889_00200.
* IMP <=> Hypoxanthine. IMP + Diphosphate <=> Hypoxanthine + 5-Phospho-alpha-D-ribose 1-diphosphate (R01132, EC 2.4.2.8). Catalysed by hypoxanthine phosphoribosyltransferase: BN889_05176.
* Dimethylallyl diphosphate <=> tRNA containing 6-isopentenyladenosine. Dimethylallyl diphosphate + tRNA adenine <=> Diphosphate + tRNA containing 6-isopentenyladenosine (R01122, EC 2.5.1.75). Catalysed by tRNA dimethylallyltransferase: miaA (BN889_05484).
* 3-Methyl-2-oxobutanoic acid <=> L-Valine. L-Valine + Pyruvate <=> 3-Methyl-2-oxobutanoic acid + L-Alanine (R01215, EC 2.6.1.66). Catalysed by alanine-synthesizing transaminase: BN889_03155.
* 3-Methyl-2-oxobutanoic acid <=> L-Valine. L-Valine + H2O + NAD+ <=> 3-Methyl-2-oxobutanoic acid + Ammonia + NADH + H+ (R01434, EC 1.4.1.9). Catalysed by leucine dehydrogenase: ldh (BN889_03797).
* 3-Methyl-2-oxobutanoic acid <=> [Dihydrolipoyllysine-residue (2-methylpropanoyl)transferase] S-(2-methylpropanoyl)dihydrolipoyllysine. 3-Methyl-2-oxobutanoic acid + Enzyme N6-(lipoyl)lysine <=> [Dihydrolipoyllysine-residue (2-methylpropanoyl)transferase] S-(2-methylpropanoyl)dihydrolipoyllysine + CO2 (R01701, EC 1.2.4.4). Catalysed by 2-oxoisovalerate dehydrogenase E1 component subunit alpha: bkdA1, BN889_03796; 2-oxoisovalerate dehydrogenase E1 component subunit beta: bkdA2, BN889_03795.
* 2-Oxobutanoate <=> 2-(alpha-Hydroxypropyl)thiamine diphosphate. 2-Oxobutanoate + Thiamin diphosphate <=> 2-(alpha-Hydroxypropyl)thiamine diphosphate + CO2 (R10996, EC 1.2.4.4). Catalysed by 2-oxoisovalerate dehydrogenase E1 component subunit alpha: bkdA1, BN889_03796; 2-oxoisovalerate dehydrogenase E1 component subunit beta: bkdA2, BN889_03795.
* 2-(alpha-Hydroxypropyl)thiamine diphosphate <=> Enzyme N6-(S-propyldihydrolipoyl)lysine. 2-(alpha-Hydroxypropyl)thiamine diphosphate + Enzyme N6-(lipoyl)lysine <=> Enzyme N6-(S-propyldihydrolipoyl)lysine + Thiamin diphosphate (R10997, EC 1.2.4.4). Catalysed by 2-oxoisovalerate dehydrogenase E1 component subunit alpha: bkdA1, BN889_03796; 2-oxoisovalerate dehydrogenase E1 component subunit beta: bkdA2, BN889_03795.
* (S)-3-Methyl-2-oxopentanoic acid <=> L-Isoleucine. L-Isoleucine + NAD+ + H2O <=> (S)-3-Methyl-2-oxopentanoic acid + Ammonia + NADH + H+ (R02196, EC 1.4.1.9). Catalysed by leucine dehydrogenase: ldh.
* (S)-3-Methyl-2-oxopentanoic acid <=> [Dihydrolipoyllysine-residue (2-methylpropanoyl)transferase] S-(2-methylbutanoyl)dihydrolipoyllysine. (S)-3-Methyl-2-oxopentanoic acid + Enzyme N6-(lipoyl)lysine <=> [Dihydrolipoyllysine-residue (2-methylpropanoyl)transferase] S-(2-methylbutanoyl)dihydrolipoyllysine + CO2 (R04225, EC 1.2.4.4). Catalysed by 2-oxoisovalerate dehydrogenase E1 component subunit alpha: bkdA1, BN889_03796; 2-oxoisovalerate dehydrogenase E1 component subunit beta: bkdA2, BN889_03795.
* (S)-2-Methylbutanoyl-CoA <=> [Dihydrolipoyllysine-residue (2-methylpropanoyl)transferase] S-(2-methylbutanoyl)dihydrolipoyllysine. (S)-2-Methylbutanoyl-CoA + Enzyme N6-(dihydrolipoyl)lysine <=> CoA + [Dihydrolipoyllysine-residue (2-methylpropanoyl)transferase] S-(2-methylbutanoyl)dihydrolipoyllysine (R03174, EC 2.3.1.168). Catalysed by 2-oxoisovalerate dehydrogenase E2 component (dihydrolipoyl transacylase): bkdB, BN889_03794.
* D-Fructose <=> D-Fructose 6-phosphate. ATP + D-Fructose <=> ADP + D-Fructose 6-phosphate (R00760, EC 2.7.1.4). Catalysed by fructokinase: mtlZ (BN889_02565).
* D-Fructose 1-phosphate <=> Glycerone phosphate. D-Fructose 1-phosphate <=> Glycerone phosphate + D-Glyceraldehyde (R02568, EC 4.1.2.13). Catalysed by fructose-bisphosphate aldolase, class II: fda.
* D-Fructose 1-phosphate <=> D-Fructose 1,6-bisphosphate. ATP + D-Fructose 1-phosphate <=> ADP + D-Fructose 1,6-bisphosphate (R13203, EC 2.7.1.56). Catalysed by 1-phosphofructokinase: pfkB_1 (BN889_03933).
* D-Fructose <=> D-Fructose 1-phosphate. Protein N(pi)-phospho-L-histidine + D-Fructose <=> Protein histidine + D-Fructose 1-phosphate (R03232, EC 2.7.1.202). Catalysed by fructose PTS system EIIBC or EIIC component: fruA (BN889_03932).
* beta-D-Glucose <=> beta-D-Glucose 6-phosphate. ATP + beta-D-Glucose <=> ADP + beta-D-Glucose 6-phosphate (R01600, EC 2.7.1.2). Catalysed by glucokinase: glk.
* CTP <=> CMP. CTP + H2O <=> CMP + Diphosphate (R00515, EC 3.6.1.9). Catalysed by nucleoside triphosphate diphosphatase: mazG.
* CMP <=> Cytosine. CMP + H2O <=> Cytosine + D-Ribose 5-phosphate (R00510, EC 3.2.2.10). Catalysed by pyrimidine/purine-5'-nucleotide nucleosidase: BN889_04569.
* CMP <=> Cytidine. CMP + H2O <=> Cytidine + Orthophosphate (R00511, EC 3.1.3.5). Catalysed by 5'/3'-nucleotidase: surE.
* Uracil <=> Cytosine. Cytosine + H2O <=> Uracil + Ammonia (R00974, EC 3.5.4.1). Catalysed by cytosine/creatinine deaminase: codA (BN889_00511).
* Cytidine <=> Cytosine. Cytidine + Orthophosphate <=> Cytosine + alpha-D-Ribose 1-phosphate (R02296, EC 2.4.2.2). Catalysed by purine/pyrimidine-nucleoside phosphorylase: BN889_01686.
* CDP <=> CMP. ATP + CMP <=> ADP + CDP (R00512, EC 2.7.4.25). Catalysed by CMP/dCMP kinase: cmk (BN889_03513).
* dCTP <=> dUTP. dCTP + H2O <=> dUTP + Ammonia (R02325, EC 3.5.4.13). Catalysed by dCTP deaminase: dcd (BN889_03866).
* dUDP <=> dUMP. ATP + dUMP <=> ADP + dUDP (R02098, EC 2.7.4.9). Catalysed by dTMP kinase: tmk.
* dUTP <=> UTP. UTP + Formate <=> dUTP + CO2 + H2O (R11635, EC 1.1.98.6). Catalysed by ribonucleoside-triphosphate reductase (formate): BN889_02080.
* CTP <=> dCTP. CTP + Formate <=> dCTP + CO2 + H2O (R11636, EC 1.1.98.6). Catalysed by ribonucleoside-triphosphate reductase (formate): BN889_02080.
* D-Serine <=> Pyruvate. D-Serine <=> Pyruvate + Ammonia (R00221, EC 4.3.1.18). Catalysed by D-serine dehydratase: dsdA (BN889_03728).
* L-Serine <=> Dehydroalanine. L-Serine <=> Dehydroalanine + H2O (R00590, EC 4.3.1.17). Catalysed by L-serine dehydratase: sdaA2, sdaA1.
* L-Serine <=> L-Cysteine. L-Serine + Hydrogen sulfide <=> L-Cysteine + H2O (R00891, EC 4.2.1.22). Catalysed by cystathionine beta-synthase: BN889_00466.
* L-Serine <=> 5,10-Methylenetetrahydromethanopterin. L-Serine + 5,6,7,8-Tetrahydromethanopterin <=> 5,10-Methylenetetrahydromethanopterin + Glycine + H2O (R09099, EC 2.1.2.1). Catalysed by glycine hydroxymethyltransferase: glyA, BN889_06015.
* D-Glycerate <=> 2-Hydroxy-3-oxopropanoate. D-Glycerate + NAD+ <=> 2-Hydroxy-3-oxopropanoate + NADH + H+ (R01745, EC 1.1.1.60). Catalysed by 2-hydroxy-3-oxopropionate reductase: BN889_01593.
* D-Glycerate <=> 2-Hydroxy-3-oxopropanoate. D-Glycerate + NADP+ <=> 2-Hydroxy-3-oxopropanoate + NADPH + H+ (R01747, EC 1.1.1.60). Catalysed by 2-hydroxy-3-oxopropionate reductase: BN889_01593.
* Chitin <=> N-Acetyl-D-glucosamine. Chitin + H2O <=> N-Acetyl-D-glucosamine + Chitin (R01206, EC 3.2.1.14). Catalysed by chitinase: chiC (BN889_02510).
* N-Acetyl-D-glucosamine <=> N-Acetyl-alpha-D-glucosamine 1-phosphate. N-Acetyl-D-glucosamine + ATP <=> N-Acetyl-alpha-D-glucosamine 1-phosphate + ADP (R08968, EC 2.7.1.162, 2.7.1.-). Catalysed by N-acetylmuramate 1-kinase: BN889_00694.
* Chitin <=> Chitobiose. Chitin + H2O <=> Chitobiose + Chitin (R02334, EC 3.2.1.14). Catalysed by chitinase: chiC.
* Chitobiose <=> N-Acetyl-D-glucosamine. Chitobiose + H2O <=> 2 N-Acetyl-D-glucosamine (R00022, EC 3.2.1.52). Catalysed by beta-N-acetylhexosaminidase: BN889_03357.
* Uroporphyrinogen I <=> Coproporphyrinogen I. Uroporphyrinogen I <=> Coproporphyrinogen I + 4 CO2 (R04972, EC 4.1.1.37). Catalysed by uroporphyrinogen decarboxylase: hemE.
* Protoporphyrin <=> Magnesium protoporphyrin. ATP + Protoporphyrin + Magnesium cation + H2O <=> ADP + Orthophosphate + Magnesium protoporphyrin + 2 H+ (R03877, EC 6.6.1.1). Catalysed by magnesium chelatase subunit I: BN889_03286.
* Heme <=> Heme O. Heme + H2O + trans,trans-Farnesyl diphosphate <=> Heme O + Diphosphate (R07411, EC 2.5.1.141). Catalysed by heme o synthase: BN889_00163, cyoE (BN889_01425).
* Heme O <=> Heme A. Heme O + H2O + 2 Acceptor <=> Heme A + 2 Reduced acceptor (R07412, EC 1.17.99.9). Catalysed by heme a synthase: BN889_00162.
* Hydroxyproline <=> L-1-Pyrroline-3-hydroxy-5-carboxylate. Hydroxyproline + NAD+ <=> L-1-Pyrroline-3-hydroxy-5-carboxylate + NADH + H+ (R03291, EC 1.5.1.2). Catalysed by pyrroline-5-carboxylate reductase: proC.
* Hydroxyproline <=> L-1-Pyrroline-3-hydroxy-5-carboxylate. Hydroxyproline + NADP+ <=> L-1-Pyrroline-3-hydroxy-5-carboxylate + NADPH + H+ (R03293, EC 1.5.1.2). Catalysed by pyrroline-5-carboxylate reductase: proC.
* alpha-D-Ribose 1-phosphate <=> D-Ribose 5-phosphate (R01057, EC 5.4.2.2). Catalysed by phosphomannomutase / phosphoglucomutase: algC.
* UMP <=> UTP. UTP + H2O <=> UMP + Diphosphate (R00662, EC 3.6.1.9). Catalysed by nucleoside triphosphate diphosphatase: mazG.
* UMP <=> Uridine. UMP + H2O <=> Uridine + Orthophosphate (R00963, EC 3.1.3.5). Catalysed by 5'/3'-nucleotidase: surE.
* UMP <=> Uracil. UMP + Diphosphate <=> Uracil + 5-Phospho-alpha-D-ribose 1-diphosphate (R00966, EC 2.4.2.9). Catalysed by uracil phosphoribosyltransferase: upp (BN889_05177); pyrimidine operon attenuation protein / uracil phosphoribosyltransferase: pyrR (BN889_00470).
* UMP <=> Uracil. UMP + H2O <=> Uracil + D-Ribose 5-phosphate (R12955, EC 3.2.2.10). Catalysed by pyrimidine/purine-5'-nucleotide nucleosidase: BN889_04569.
* Riboflavin <=> FMN. FMN + H2O <=> Riboflavin + Orthophosphate (R00548, EC 3.1.3.102). Catalysed by FMN hydrolase / 5-amino-6-(5-phospho-D-ribitylamino)uracil phosphatase: BN889_06216.
* Thiamin diphosphate <=> Thiamin monophosphate. Thiamin diphosphate + H2O <=> Thiamin monophosphate + Orthophosphate (R00615, EC 3.6.1.-). Catalysed by ribosome biogenesis GTPase / thiamine phosphate phosphatase: BN889_05492.
* Thiamin diphosphate <=> Thiamin triphosphate. Thiamin diphosphate + ADP <=> Thiamin triphosphate + AMP (R11319, EC 2.7.4.3). Catalysed by adenylate kinase: adk.
* 1-Phosphatidyl-D-myo-inositol <=> Inositol 1-phosphate. 1-Phosphatidyl-D-myo-inositol + H2O <=> Inositol 1-phosphate + 1,2-Diacyl-sn-glycerol (R03332, EC 3.1.4.3). Catalysed by phospholipase C: plcH_1 (BN889_00870), plcH_2 (BN889_00871), plcN (BN889_03687).
* Inositol 1-phosphate <=> myo-Inositol. Inositol 1-phosphate + H2O <=> myo-Inositol + Orthophosphate (R01185, EC 3.1.3.25). Catalysed by myo-inositol-1(or 4)-monophosphatase: BN889_04245.
* Triacylated phosphatidyl-myo-inositol dimannoside <=> Triacylated phosphatidyl-myo-inositol trimannoside. GDP-D-mannose + Triacylated phosphatidyl-myo-inositol dimannoside <=> GDP + Triacylated phosphatidyl-myo-inositol trimannoside (R11994, EC 2.4.1.-). Catalysed by alpha-1,6-mannosyltransferase: BN889_04798.
* Menaquinone <=> Menaquinol. Menaquinone + H+ + NADH <=> Menaquinol + NAD+ (R02964, EC 1.6.5.2). Catalysed by NAD(P)H dehydrogenase (quinone): BN889_00881, BN889_01304, BN889_01305, BN889_05520; NAD(P)H dehydrogenase (quinone): wrbA (BN889_00999).
* 4-Hydroxybenzoate <=> 3,4-Dihydroxybenzoate. 4-Hydroxybenzoate + Oxygen + NADPH + H+ <=> 3,4-Dihydroxybenzoate + NADP+ + H2O (R01298, EC 1.14.13.2). Catalysed by p-hydroxybenzoate 3-monooxygenase: pobA (BN889_00296).
* 2-Polyprenyl-6-methoxyphenol <=> 2-Polyprenyl-6-methoxy-1,4-benzoquinone. 2-Polyprenyl-6-methoxyphenol + Oxygen <=> 2-Polyprenyl-6-methoxy-1,4-benzoquinone + H2O (R08773, EC 1.14.13.-). Catalysed by 2-octaprenyl-6-methoxyphenol hydroxylase: ubiH.
* 2-Polyprenyl-6-methoxy-1,4-benzoquinone <=> 2-Polyprenyl-3-methyl-6-methoxy-1,4-benzoquinone. 2-Polyprenyl-6-methoxy-1,4-benzoquinone + S-Adenosyl-L-methionine <=> 2-Polyprenyl-3-methyl-6-methoxy-1,4-benzoquinone + S-Adenosyl-L-homocysteine (R08774). Catalysed by demethylmenaquinone methyltransferase / 2-methoxy-6-polyprenyl-1,4-benzoquinol methylase: ubiE.
* 2-Polyprenyl-3-methyl-6-methoxy-1,4-benzoquinone <=> 2-Polyprenyl-3-methyl-5-hydroxy-6-methoxy-1,4-benzoquinone. 2-Polyprenyl-3-methyl-6-methoxy-1,4-benzoquinone + Reduced acceptor + Oxygen <=> 2-Polyprenyl-3-methyl-5-hydroxy-6-methoxy-1,4-benzoquinone + Acceptor + H2O (R08775, EC 1.14.13.-). Catalysed by 3-demethoxyubiquinol 3-hydroxylase: BN889_00742.
* Links Ubiquinol and Ubiquinone. 2 Ubiquinol + Oxygen + 4 H+ <=> 2 Ubiquinone + 2 H2O + 4 H+ (R11325, EC 7.1.1.7). Catalysed by cytochrome bd ubiquinol oxidase subunit I: cioA (BN889_04364); cytochrome bd ubiquinol oxidase subunit II: cioB (BN889_04363).
* Links Ubiquinol and Ubiquinone. 2 Ubiquinol + Oxygen + 8 H+ <=> 2 Ubiquinone + 2 H2O + 8 H+ (R11335, EC 7.1.1.3). Catalysed by cytochrome o ubiquinol oxidase subunit II: cyoA_2 (BN889_01421); cytochrome o ubiquinol oxidase subunit I: cyoB (BN889_01422).
* meso-2,6-Diaminoheptanedioate <=> UDP-N-acetylmuramoyl-L-alanyl-gamma-D-glutamyl-meso-2,6-diaminopimelate. ATP + UDP-N-acetylmuramoyl-L-alanyl-D-glutamate + meso-2,6-Diaminoheptanedioate <=> ADP + Orthophosphate + UDP-N-acetylmuramoyl-L-alanyl-gamma-D-glutamyl-meso-2,6-diaminopimelate (R02788, EC 6.3.2.13). Catalysed by UDP-N-acetylmuramoyl-L-alanyl-D-glutamate--2,6-diaminopimelate ligase: murE_1 (BN889_04911).
* UDP-N-acetylmuramoyl-L-alanyl-gamma-D-glutamyl-meso-2,6-diaminopimelate <=> UDP-N-acetylmuramoyl-L-alanyl-D-glutamyl-6-carboxy-L-lysyl-D-alanyl-D-alanine. ATP + UDP-N-acetylmuramoyl-L-alanyl-gamma-D-glutamyl-meso-2,6-diaminopimelate + D-Alanyl-D-alanine <=> ADP + Orthophosphate + UDP-N-acetylmuramoyl-L-alanyl-D-glutamyl-6-carboxy-L-lysyl-D-alanyl-D-alanine (R04617, EC 6.3.2.10). Catalysed by UDP-N-acetylmuramoyl-tripeptide--D-alanyl-D-alanine ligase: murF (BN889_04910).
* UDP-N-acetylmuramoyl-L-alanyl-D-glutamyl-6-carboxy-L-lysyl-D-alanyl-D-alanine <=> Undecaprenyl-diphospho-N-acetylmuramoyl-L-alanyl-D-glutamyl-meso-2,6-diaminopimeloyl-D-alanyl-D-alanine. UDP-N-acetylmuramoyl-L-alanyl-D-glutamyl-6-carboxy-L-lysyl-D-alanyl-D-alanine + di-trans,poly-cis-Undecaprenyl phosphate <=> UMP + Undecaprenyl-diphospho-N-acetylmuramoyl-L-alanyl-D-glutamyl-meso-2,6-diaminopimeloyl-D-alanyl-D-alanine (R05630, EC 2.7.8.13). Catalysed by phospho-N-acetylmuramoyl-pentapeptide-transferase: mraY (BN889_04909).
* Undecaprenyl-diphospho-N-acetylmuramoyl-L-alanyl-D-glutamyl-meso-2,6-diaminopimeloyl-D-alanyl-D-alanine <=> Undecaprenyl-diphospho-N-acetylmuramoyl-(N-acetylglucosamine)-L-alanyl-D-glutamyl-meso-2,6-diaminopimeloyl-D-alanyl-D-alanine. Undecaprenyl-diphospho-N-acetylmuramoyl-L-alanyl-D-glutamyl-meso-2,6-diaminopimeloyl-D-alanyl-D-alanine + UDP-N-acetyl-alpha-D-glucosamine <=> Undecaprenyl-diphospho-N-acetylmuramoyl-(N-acetylglucosamine)-L-alanyl-D-glutamyl-meso-2,6-diaminopimeloyl-D-alanyl-D-alanine + UDP (R05032, EC 2.4.1.227). Catalysed by UDP-N-acetylglucosamine--N-acetylmuramyl-(pentapeptide) pyrophosphoryl-undecaprenol N-acetylglucosamine transferase: murG (BN889_04905).
* UDP-glucose <=> D-Glucose 1-phosphate. UDP-glucose + H2O <=> UMP + D-Glucose 1-phosphate (R00287, EC 3.6.1.9). Catalysed by nucleoside triphosphate diphosphatase: mazG.
* alpha,alpha-Trehalose <=> D-Glucose. alpha,alpha-Trehalose + H2O <=> 2 D-Glucose (R00010, EC 3.2.1.28). Catalysed by alpha,alpha-trehalase: treA (BN889_02638).
* Cellobiose <=> D-Glucose. Cellobiose + H2O <=> 2 D-Glucose (R00306, EC 3.2.1.21). Catalysed by beta-glucosidase: bglX.
* Cellodextrin <=> Cellobiose. Cellodextrin + (n-2) H2O <=> (n-2) D-Glucose + Cellobiose (R02887, EC 3.2.1.21). Catalysed by beta-glucosidase: bglX.
* beta-D-Glucoside <=> D-Glucose. beta-D-Glucoside + H2O <=> D-Glucose + ROH (R03527, EC 3.2.1.21). Catalysed by beta-glucosidase: bglX.
* D-Glucuronolactone <=> D-Glucarate. D-Glucuronolactone + NAD+ + 2 H2O <=> D-Glucarate + NADH + H+ (R02957, EC 1.2.1.3). Catalysed by aldehyde dehydrogenase (NAD+): BN889_03191.
* L-Lyxonate <=> 2-Dehydro-3-deoxy-L-arabinonate. L-Lyxonate <=> 2-Dehydro-3-deoxy-L-arabinonate + H2O (R12761, EC 4.2.1.176). Catalysed by L-lyxonate dehydratase: BN889_02428.
* O-Succinyl-L-homoserine <=> L-Homocysteine. O-Succinyl-L-homoserine + Hydrogen sulfide <=> L-Homocysteine + Succinate (R01288, EC 2.5.1.-). Catalysed by O-succinylhomoserine sulfhydrylase: metZ (BN889_03471).
* Toluate <=> cis-1,2-Dihydroxy-4-methylcyclohexa-3,5-diene-1-carboxylate. Toluate + Oxygen + NADPH + H+ <=> cis-1,2-Dihydroxy-4-methylcyclohexa-3,5-diene-1-carboxylate + NADP+ (R05291, EC 1.14.12.-). Catalysed by benzoate/toluate 1,2-dioxygenase subunit alpha: xylX; benzoate/toluate 1,2-dioxygenase subunit beta: xylY; benzoate/toluate 1,2-dioxygenase reductase component: xylZ.
* cis-1,2-Dihydroxy-4-methylcyclohexa-3,5-diene-1-carboxylate <=> 4-Methylcatechol. cis-1,2-Dihydroxy-4-methylcyclohexa-3,5-diene-1-carboxylate + NADP+ <=> 4-Methylcatechol + CO2 + NADPH + H+ (R05293, EC 1.3.1.67). Catalysed by dihydroxycyclohexadiene carboxylate dehydrogenase: benD.
* Indole-3-acetaldehyde <=> Indole-3-acetate. Indole-3-acetaldehyde + NAD+ + H2O <=> Indole-3-acetate + NADH + H+ (R02678, EC 1.2.1.3). Catalysed by aldehyde dehydrogenase (NAD+): BN889_03191.
* (Indol-3-yl)acetamide <=> Indole-3-acetate. (Indol-3-yl)acetamide + H2O <=> Indole-3-acetate + Ammonia (R03096, EC 3.5.1.4). Catalysed by amidase: amiE, BN889_04629, BN889_04830, BN889_06401.
* 4-Hydroxybenzoyl-CoA <=> 4-Hydroxybenzoate. 4-Hydroxybenzoyl-CoA + H2O <=> 4-Hydroxybenzoate + CoA (R01301, EC 3.1.2.23). Catalysed by 4-hydroxybenzoyl-CoA thioesterase: BN889_01022.
* 3,4-Dihydroxyphenylacetaldehyde <=> 3,4-Dihydroxyphenylacetate. 3,4-Dihydroxyphenylacetaldehyde + NAD+ + H2O <=> 3,4-Dihydroxyphenylacetate + NADH + H+ (R03300, EC 1.2.1.39). Catalysed by phenylacetaldehyde dehydrogenase: BN889_04522.
* L-Formylkynurenine <=> Formylanthranilate. L-Formylkynurenine + H2O <=> Formylanthranilate + L-Alanine (R03936, EC 3.7.1.3). Catalysed by kynureninase: BN889_02276.
* Formylanthranilate <=> Anthranilate. Formylanthranilate + H2O <=> Formate + Anthranilate (R00988, EC 3.5.1.9). Catalysed by arylformamidase: kynB.
* Anthranilate <=> L-Kynurenine. L-Kynurenine + H2O <=> Anthranilate + L-Alanine (R00987, EC 3.7.1.3). Catalysed by kynureninase: BN889_02276.
* 3-Hydroxyanthranilate <=> Cinnavalininate. 2 3-Hydroxyanthranilate + 4 Oxygen <=> Cinnavalininate + 2 Superoxide + 2 Hydrogen peroxide + 2 H+ (R02670, EC 1.11.1.6). Catalysed by catalase: katE (BN889_02354), katA (BN889_04711), katB (BN889_05134).
* Nicotinate D-ribonucleotide <=> Nicotinate. Nicotinate D-ribonucleotide + Diphosphate + ADP + Orthophosphate <=> Nicotinate + 5-Phospho-alpha-D-ribose 1-diphosphate + ATP + H2O + H+ (R01724, EC 6.3.4.21). Catalysed by nicotinate phosphoribosyltransferase: pncB2 (BN889_04867), pncB1 (BN889_05454).
